A KEGG organism pathway
Organism: Vibrio sp. J383 (Prokaryotes > Bacteria > other Gammaproteobacteria > Vibrio)
Derived from the reference map by orthology, which does not show that the pathway is active here.
Only part of this genome's gene assignments is listed here.

Interactions and regulation (reference wiring, genes placed by orthology)
* Key: -> activation, -| inhibition, => induced expression, =| repressed expression, --- binding, -+- dissociation, ..> indirect effect, -/- lost interaction, ... state change.
* Orthophosphoric monoester is linked to the complex of phnC + phnE + phnD (relation type not given)
* L-Arginine is linked to artM (relation type not given)
* Spermidine/Putrescine is linked to the complex of potA + potB + potC (relation type not given)
* Thiamine is linked to thiQ (relation type not given)
* Lipoprotein is linked to lolC/lolE (relation type not given)
* Lipopolysaccharide is linked to the complex of lptB + lptG (relation type not given)
* Heme is linked to the complex of ccmA + ccmB (relation type not given)
* Maltose/Maltodextrin is linked to the complex of ugpC + malG + malF + malE (relation type not given)
* Betaine/Choline/L-Proline is linked to proX/M4S28_19065 [proX] (relation type not given)
* Galactose oligosaccharide/Cyclomaltodextrin/Maltodextrin is linked to ugpC (relation type not given)
* Melibiose/Raffinose/Isomaltotriose is linked to ugpC (relation type not given)
* Mannitol/D-Sorbitol is linked to ugpC (relation type not given)
* D-Methionine is linked to metN (relation type not given)
* Urea is linked to the complex of urtE + urtD + urtC + urtB + urtA (relation type not given)
* Sucrose/Maltose/alpha,alpha-Trehalose is linked to ugpC (relation type not given)
* Pectate/D-Galacturonate is linked to ugpC (relation type not given)
* Oligopeptide is linked to the complex of M4S28_12435 [oppD] + oppC (relation type not given)
* Cellobiose is linked to ugpC (relation type not given)
* alpha-1,5-L-Arabinobiose/alpha-1,5-L-Arabinotriose/alpha-1,5-L-Arabinotetraose is linked to ugpC (relation type not given)
* Chitobiose is linked to ugpC (relation type not given)
* Fe(III)dicitrate is linked to fecE (relation type not given)
* Phospholipid is linked to the complex of mlaF + mlaE + mlaD (relation type not given)
* Vitamin B12 is linked to the complex of btuD + btuC + btuF (relation type not given)
* D-Glucose/D-Mannose is linked to ugpC (relation type not given)
* Zinc cation is linked to znuB (relation type not given)
* AI-2/D-Ribose/D-Xylose is linked to rbsC (relation type not given)
* sn-Glycerol 3-phosphate is linked to ugpE (relation type not given)

Genes
* proX (M4S28_07050): glycine betaine/L-proline ABC transporter substrate-binding protein ProX [K02002]
* M4S28_19065: choline ABC transporter substrate-binding protein [K02002]
* phnC (M4S28_16895): phosphonate transport system ATP-binding protein [K02041; EC 7.3.2.2]
* phnE (M4S28_16885): phosphonate transport system permease protein [K02042]
* phnE (M4S28_16890): phosphonate transport system permease protein [K02042]
* phnD (M4S28_16900): phosphonate transport system substrate-binding protein [K02044]
* thiQ (M4S28_15780): thiamine transport system ATP-binding protein [K02062; EC 7.6.2.15]
* mlaF (M4S28_15705): phospholipid/cholesterol/gamma-HCH transport system ATP-binding protein [K02065]
* mlaE (M4S28_15700): phospholipid/cholesterol/gamma-HCH transport system permease protein [K02066]
* mlaD (M4S28_15695): phospholipid/cholesterol/gamma-HCH transport system substrate-binding protein [K02067]
* metN (M4S28_13765): D-methionine transport system ATP-binding protein [K02071]
* ccmA (M4S28_05465): heme exporter protein A [K02193; EC 7.6.2.5]
* ccmB (M4S28_05470): heme exporter protein B [K02194]
* ugpE (M4S28_16585): sn-glycerol 3-phosphate transport system permease protein [K05815]
* btuC (M4S28_08430): vitamin B12 transport system permease protein [K06073]
* btuD (M4S28_08435): vitamin B12 transport system ATP-binding protein [K06074; EC 7.6.2.8]
* rbsD (M4S28_24205): D-ribose pyranase [K06726; EC 5.4.99.62]
* btuF (M4S28_03605): vitamin B12 transport system substrate-binding protein [K06858]
* lptB (M4S28_15735): lipopolysaccharide export system ATP-binding protein [K06861; EC 7.5.2.5]
* lolC (M4S28_06460): lipoprotein-releasing system permease protein [K09808]
* lolE (M4S28_06470): lipoprotein-releasing system permease protein [K09808]
* ftsX (M4S28_00645): cell division transport system permease protein [K09811]
* ftsE (M4S28_00650): cell division transport system ATP-binding protein [K09812]
* znuB (M4S28_13055): zinc ABC transporter permease subunit ZnuB [K09816]
* artM (M4S28_09300): arginine transport system permease protein [K09998]
* malE (M4S28_20060): maltose/maltodextrin transport system substrate-binding protein [K10108]
* malF (M4S28_20065): maltose/maltodextrin transport system permease protein [K10109]
* malG (M4S28_20070): maltose/maltodextrin transport system permease protein [K10110]
* ugpC (M4S28_05600): multiple sugar transport system ATP-binding protein [K10112; EC 7.5.2.-]
* ugpC (M4S28_17945): multiple sugar transport system ATP-binding protein [K10112; EC 7.5.2.-]
* ugpC (M4S28_17115): oligogalacturonide transport system ATP-binding protein [K10195]
* rbsC (M4S28_24215): ribose transport system permease protein [K10440]
* potC (M4S28_09720): spermidine/putrescine transport system permease protein [K11070]
* potB (M4S28_09725): spermidine/putrescine transport system permease protein [K11071]
* potA (M4S28_09730): spermidine/putrescine transport system ATP-binding protein [K11072; EC 7.6.2.11]
* lptG (M4S28_15590): lipopolysaccharide export system permease protein [K11720]
* urtA (M4S28_04295): urea transport system substrate-binding protein [K11959]
* urtB (M4S28_04300): urea transport system permease protein [K11960]
* urtC (M4S28_04305): urea transport system permease protein [K11961]
* urtD (M4S28_04310): urea transport system ATP-binding protein [K11962]
* urtE (M4S28_04315): urea transport system ATP-binding protein [K11963]
* yejF (M4S28_24170): microcin C transport system ATP-binding protein [K13896]
* oppC (M4S28_12440): oligopeptide transport system permease protein [K15582]
* M4S28_12435: ABC transporter ATP-binding protein [K15583]
* cydC (M4S28_11250): ATP-binding cassette, subfamily C, bacterial CydC [K16012]
* cydD (M4S28_11245): ATP-binding cassette, subfamily C, bacterial CydD [K16013]
* M4S28_19215: ABC transporter ATP-binding protein/permease [K18890]
* sapA (M4S28_06875): cationic peptide transport system substrate-binding protein [K19226]
* sapC (M4S28_06865): cationic peptide transport system permease protein [K19228]
* fecE (M4S28_20920): ferric citrate transport system ATP-binding protein [K23184; EC 7.2.2.18]

The pathway described above: ABC transporters - Vibrio sp. J383
KEGG pathway viz02010
Class: Environmental Information Processing > Membrane transport

The ATP-binding cassette (ABC) transporters form one of the largest known protein families, and are widespread in bacteria, archaea, and eukaryotes. They couple ATP hydrolysis to active transport of a wide variety of substrates such as ions, sugars, lipids, sterols, peptides, proteins, and drugs. The structure of a prokaryotic ABC transporter usually consists of three components; typically two integral membrane proteins each having six transmembrane segments, two peripheral proteins that bind and hydrolyze ATP, and a periplasmic (or lipoprotein) substrate-binding protein. Many of the genes for the three components form operons as in fact observed in many bacterial and archaeal genomes. On the other hand, in a typical eukaryotic ABC transporter, the membrane spanning protein and the ATP-binding protein are fused, forming a multi-domain protein with the membrane-spanning domain (MSD) and the nucleotide-binding domain (NBD).
